A KEGG organism pathway
Organism: Streptococcus pneumoniae SPN994039 (serotype 3) (Prokaryotes > Bacteria > Bacilli > Streptococcus)
Projected from a reference pathway through KEGG orthologs, so not all of it need apply to this organism.

## Genes
- SPN994039_09450: Enolase [K01689; EC 4.2.1.11]
- eno (SPN994039_10230): enolase [K01689; EC 4.2.1.11]
- pnpA (SPN994039_05310): polyribonucleotide nucleotidyltransferase [K00962; EC 2.7.7.8]
- rnr (SPN994039_08650): putative exoribonuclease R [K12573; EC 3.1.13.1]
- SPN994039_13800: DEAD box helicase family protein [K05592; EC 5.6.2.7]
- SPN994039_15180: putative phosphohydrolase [K18682; EC 3.1.-.-]
- SPN994039_01600: metallo-beta-lactamase superfamily protein [K12574; EC 3.1.-.-]
- SPN994039_05510: metallo-beta-lactamase superfamily protein [K12574; EC 3.1.-.-]
- pfk (SPN994039_07940): 6-phosphofructokinase [K00850; EC 2.7.1.11]
- dnaK (SPN994039_04690): chaperone protein DnaK (heat shock protein 70) [K04043]
- groEL (SPN994039_16730): 60 kDa chaperonin [K04077; EC 5.6.1.7]

Name of this pathway: RNA degradation - Streptococcus pneumoniae SPN994039 (serotype 3)
KEGG pathway spno03018
Class: Genetic Information Processing > Folding, sorting and degradation
